One subsystem of AGORA2 Streptococcus agalactiae GB00909, a genome-scale metabolic model of Streptococcus agalactiae GB00909, version 2.01: 4 reactions and 3 genes.

1. Dimethylallyltranstransferase, EC 2.5.1.1
   Dimethylallyl diphosphate + Isopentenyl diphosphate => Geranyl diphosphate + Diphosphate  (cytosol)
   Genes: unknown genes and SAG0355_RS116870 and unknown gene

2. Geranyltranstransferase, EC 2.5.1.10
   Geranyl diphosphate + Isopentenyl diphosphate => Farnesyl diphosphate + Diphosphate  (cytosol)
   Genes: (SAG0355_RS116870 and unknown genes or SAG0355_RS116870

3. Farnesyltranstransferase, EC 2.5.1.29
   Farnesyl diphosphate + Isopentenyl diphosphate => 2-trans,6-trans,10-trans-geranylgeranyl diphosphate(3-) + Diphosphate  (cytosol)
   Genes: SAG0355_RS113280

4. Farnesyltranstransferase (Trans, Trans, Cis-Geranylgeranyl Diphosphate-Generating), EC 2.5.1.-
   Farnesyl diphosphate + Isopentenyl diphosphate => Diphosphate + trans,trans,cis-Geranylgeranyl diphosphate  (cytosol)
   Genes: SAG0355_RS117925

Subsystem: Cholesterol metabolism